One subsystem of Generated by homology with MetaCyc database (JunGeng/Microbiota-D3), a genome-scale metabolic model of Akkermansia muciniphila: 8 reactions and 8 genes.

1. fumarase;fumarate hydratase;fumarase C;fumarase A;fumarase B, EC 4.2.1.2
   (S)-malate ⇌ fumarate + H2O  (system)
   Genes: GOZ73_RS11705 [WP_012421166.1]

2. 2-oxoglutarate decarboxylase;oxoglutarate dehydrogenase, EC 1.2.4.2
   2-oxoglutarate + Oxo-glutarate-dehydrogenase-lipoyl + H+ → CO2 + Oxo-glutarate-dehydro-suc-DH-lipoyl  (system)
   Genes: WP_012420726.1

3. dihydrolipoyltranssuccinylase;dihydrolipoyllysine-residue succinyltransferase, EC 2.3.1.61
   Oxo-glutarate-dehydrogenase-DH-lipoyl + succinyl-CoA ⇌ CoA + Oxo-glutarate-dehydro-suc-DH-lipoyl  (system)
   Genes: WP_012420725.1

4. succinyl-CoA synthetase (ADP-forming);succinate-CoA ligase;Succinyl-CoA ligase;succinyl-CoA ligase, EC 6.2.1.5
   ATP + CoA + succinate ⇌ ADP + phosphate + succinyl-CoA  (system)
   Genes: WP_012420745.1 or WP_012420746.1

5. malate dehydrogenase;malate dehydrogenase (NAD-linked);malate dehydrogenase (NAD), EC 1.1.1.37
   (S)-malate + NAD+ ⇌ NADH + oxaloacetate + H+  (system)
   Genes: GOZ73_RS07615 [WP_012420473.1]

6. citrate synthase, EC 2.3.3.16, 2.3.3.1
   acetyl-CoA + oxaloacetate + H2O → citrate + CoA + H+  (system)
   Genes: GOZ73_RS08850 [WP_012420608.1]

7. citrate hydro-lyase;citrate dehydratase;citrate hydro-lyase (cis-aconitate-forming);aconitase;aconitate hydratase;Cytoplasmic aconitate hydratase
   citrate ⇌ cis-aconitate + H2O  (system)
   Genes: WP_012419951.1

8. D-threo-isocitrate hydro-lyase (cis-aconitate-forming);aconitate hydratase;aconitase
   cis-aconitate + H2O ⇌ D-threo-isocitrate  (system)
   Genes: WP_012419951.1

Subsystem: TCA cycle III (animals)